modelJoint_HS_ALL_c400 (opencobra/cobratoolbox): Amino Acid Metabolism
Organism: Bacteroides thetaiotaomicron VPI-5482
49 reactions and 20 genes.

- LPakg + LPala-L <-> LPglu-L + LPpyr in the cytosol. L alanine transaminase, no gene assigned.
- LPh + LPakg + LPal26da <-> LPglu-L + LPacamoxm in the cytosol. acetyldiaminopimelate transaminase, no gene assigned.
- LPakg + LPasp-L <-> LPglu-L + LPoaa in the cytosol. aspartate transaminase, encoded by lp_1739.
- LPh2o + LPatp + LPgln-L + LPglutrna <-> LPh + LPglu-L + LPadp + LPpi + LPglntrna in the cytosol. glutamyl tRNA Gln L glutamine amido ligase ADP forming, encoded by lp_1148 and lp_1149 and lp_1147.
- LPglu-L + LPatp -> LPadp + LPglu5p in the cytosol. glutamate 5 kinase, encoded by lp_0016.
- LPakg + LPhis-L <-> LPglu-L + LPimpyr in the cytosol. histidine transaminase, no gene assigned.
- LPh + LPakg + LPmet-L <-> LP4met2obut + LPglu-L in the cytosol. methionine transaminase, no gene assigned.
- LP4met2obut -> LPco2 + LPmethal in the cytosol. 4 methylthio 2 oxobutyrate decarboxylase, no gene assigned.
- LPakg + LPphe-L <-> LPglu-L + LPphpyr in the cytosol. phenylalanine transaminase, encoded by lp_1280 or lp_2684 or lp_1739.
- LPakg + LPtrp-L <-> LPglu-L + LPindpyr in the cytosol. tryptophan transaminase, encoded by lp_1280 or lp_2684.
- LPakg + LPtyr-L <-> LPglu-L + LP34hpp in the cytosol. tyrosine transaminase, encoded by lp_1280 or lp_2684 or lp_1739.
- LPh + LPnadh + LP34hpp <-> LPnad + LP34hplac in the cytosol. hydroxyphenylpyruvate reductase, no gene assigned.
- LPnad + LP2mbal + LPh2o <-> 2 LPh + LPnadh + LP2mba in the cytosol. 2 methylbutanal dehydrogenase acid forming, no gene assigned.
- LPh + LPnadh + LP2mbal <-> LPnad + LP2mbol in the cytosol. 2 methylbutanol dehydrogenase, no gene assigned.
- LPnad + LPh2o + LP2mpal <-> 2 LPh + LPnadh + LP2mpa in the cytosol. 2 methylpropanal dehydrogenase acid forming, no gene assigned.
- LPh + LPnadh + LP2mpal <-> LPnad + LP2mpol in the cytosol. 2 methylpropanol dehydrogenase, no gene assigned.
- LPnad + LPh2o + LP3mbal <-> 2 LPh + LPnadh + LP3mba in the cytosol. 3 methylbutanal dehydrogenase acid forming, no gene assigned.
- LPh + LPnadh + LP3mbal <-> LPnad + LP3mbol in the cytosol. 3 methylbutanol dehydrogenase, no gene assigned.
- 2 LPh + LPnadh + LPindpyr <-> LPnad + LPindlac in the cytosol. indolelactate dehydrogenase, no gene assigned.
- LPindlac [cytosol] -> LPindlac [extracellular space]. indolelactate diffusion, no gene assigned.
- LPh + LPnadh + LPimpyr <-> LPnad + LPimlac in the cytosol. imidazole dehydrogenase, no gene assigned.
- LPh [cytosol] + LPimlac [cytosol] <-> LPh [extracellular space] + LPimlac [extracellular space]. imidazole lactate transport H symport, no gene assigned.
- LPnh4 <-> LPh + LPnh3 in the extracellular space. nh4 Dissociation extracellular, no gene assigned.
- LPnad + 2 LPh2o + LP1pyr5c -> LPh + LPnadh + LPglu-L in the cytosol. 1 pyrroline 5 carboxylate dehydrogenase, no gene assigned.
- LPh + LP3mob -> LP2mpal + LPco2 in the cytosol. 3 methyl 2 oxobutanoate decarboxylase, no gene assigned.
- LPh + LP3mop -> LP2mbal + LPco2 in the cytosol. 3 methyl 2 oxopentanoate decarboxylase, no gene assigned.
- LP4mop + LPh -> LP3mbal + LPco2 in the cytosol. 4 methyl 2 oxopentanoate decarboxylase, no gene assigned.
- LPh + LPhis-L -> LPco2 + LPhista in the cytosol. histidine decarboxylase, no gene assigned.
- LPhista [extracellular space] + LPhis-L [cytosol] <-> LPhis-L [extracellular space] + LPhista [cytosol]. histidehistamine antiporter, no gene assigned.
- LPh + LPeig3p -> LPh2o + LPimacp in the cytosol. imidazoleglycerol phosphate dehydratase, encoded by lp_2558.
- LPh2o + LPpep + LPe4p -> LPpi + LP2dda7p in the cytosol. 3-deoxy-D-arabino-heptulosonate 7-phosphate synthetase, encoded by lp_1085.
- LP2dda7p -> LPpi + LP3dhq in the cytosol. 3 dehydroquinate synthase, encoded by lp_1086.
- LPh2o + LPrhcys -> LPrib-D + LPhcys-L in the cytosol. ribosylhomocysteinase, no gene assigned.
- LPh2s + LPachms <-> LPh + LPac + LPhcys-L in the cytosol. O Acetyl L homoserine acetate lyase adding methanethiol, encoded by lp_2536.
- LPh + LP2cpr5p -> LPh2o + LPco2 + LP3ig3p in the cytosol. indole 3 glycerol phosphate synthase, encoded by lp_1655.
- LPh2o + LPphom -> LPpi + LPthr-L in the cytosol. threonine synthase, encoded by lp_2758.
- LPthr-L -> LP2obut + LPnh4 in the cytosol. L threonine deaminase, no gene assigned.
- LPnh4 <-> LPh + LPnh3 in the cytosol. nh4 Dissociation, no gene assigned.
- LPh + LPnadh + LPphpyr <-> LPnad + LPphlac in the cytosol. phenyl lactate dehydrogenase, no gene assigned.
- LPphlac [cytosol] -> LPphlac [extracellular space]. phenyl lactate diffusion, no gene assigned.
- LPh + LPphpyr -> LPco2 + LPpacald in the cytosol. Phenylpyruvate decarboxylase, no gene assigned.
- LPh2o + LPtyr-L -> LPpyr + LPnh4 + LPphenol in the cytosol. tyrosine phenol lyase, no gene assigned.
- LPo2 + LPphpyr -> LPh + LPbzal + LPoxa in the cytosol. phenylpyruvate oxidation chemical, no gene assigned.
- LPchor + LPgln-L -> LPh + LPglu-L + LPpyr + LPanth in the cytosol. anthranilate synthase, encoded by lp_1652 and lp_1653.
- LPprpp + LPanth -> LPppi + LPpran in the cytosol. anthranilate phosphoribosyltransferase, encoded by lp_1654.
- LPpran <-> LP2cpr5p in the cytosol. phosphoribosylanthranilate isomerase, encoded by lp_1656.
- LPchor -> LPpphn in the cytosol. chorismate mutase, encoded by lp_1085.
- LPgln-L + LPprlp -> 2 LPh + LPglu-L + LPaicar + LPeig3p in the cytosol. Imidazole glycerol 3 phosphate synthase, encoded by lp_2554 and lp_2557.
- LPatp + LPskm -> LPh + LPadp + LPskm5p in the cytosol. shikimate kinase, encoded by lp_2033.

Genes: lp_1654, lp_1652, lp_1653, lp_1739, lp_1085, lp_1086, lp_1148, lp_1149, lp_1147, lp_0016, lp_2554, lp_2557, lp_2558, lp_1655, lp_2536, lp_1280, lp_2684, lp_1656, lp_2033, lp_2758